Path2Models BMID000000140721: Sulfur metabolism
Organism: Shigella flexneri serotype 5b (strain 8401)
16 reactions and 26 genes.
The model assigns no subsystems; reactions are grouped by the KEGG pathway of their KEGG reaction, so a group may be only a fragment of its pathway. Arrows are two-way because the pipeline did not curate directions.

- acetate + L-cysteine zwitterion <=> O-acetyl-L-serine zwitterion + hydrogen sulfide in the intracellular. O3-acetyl-L-serine:hydrogen-sulfide 2-amino-2-carboxyethyltransferase (EC 2.5.1.47, 2.5.1.49, 2.5.1.65, 4.2.99.8), encoded by SFV_2466 or SFV_2474 or MetaCyc_GHZM_2462_MONOMER or MetaCyc_GHZM_2470_MONOMER. KEGG R00897.
- CoA + O-acetyl-L-serine zwitterion <=> acetyl-CoA(4-) + L-serine in the intracellular. acetyl-CoA:L-serine O-acetyltransferase (EC 2.3.1.30), encoded by SFV_3924 or MetaCyc_GHZM_3920_MONOMER. KEGG R00586.
- O-succinyl-L-homoserinate(1-) + hydrogen sulfide <=> homocysteine zwitterion + succinate(2-) in the intracellular. O4-succinyl-L-homoserine:hydrogen sulfide S-(3-amino-3-carboxypropyl)transferase (EC 2.5.1.-, 2.5.1.48, 4.2.99.9), encoded by SFV_4009. KEGG R01288.
- CO(2) + ammonioacetaldehyde + succinate(2-) + HSO(3)(-) <=> 2-oxoglutarate + taurine + dioxygen in the intracellular. Taurine, 2-oxoglutarate:O2 oxidoreductase (sulfite-forming) (EC 1.14.11.17), encoded by SFV_0332 or MetaCyc_GHZM_331_MONOMER. KEGG R05320.
- 2 H(+) + H2O + aldehyde + flavin mononucleotide + HSO(3)(-) <=> FMNH2 + dioxygen + an alkanesulfonate in the intracellular. alkanesulfonate, reduced-FMN:oxygen oxidoreductase (EC 1.14.14.5), encoded by MetaCyc_GHZM_938_MONOMER. KEGG R07210.
- 3 H2O + 3 NADP(+) + hydrogen sulfide <=> 3 H(+) + 3 NADPH + HSO(3)(-) in the intracellular. hydrogen-sulfide:NADP+ oxidoreductase (EC 1.8.1.2, 1.8.2.2), encoded by SFV_2741 or SFV_2742 or MetaCyc_GHZM_2737_MONOMER or MetaCyc_GHZM_2738_MONOMER. KEGG R00858.
- H(+) + thioredoxin disulfide + adenosine 3',5'-bisphosphate + HSO(3)(-) <=> thioredoxin + 3'-phosphoadenosine-5'-phosphosulfate in the intracellular. adenosine 3',5'-bisphosphate,sulfite:oxidized-thioredoxin oxidoreductase (3'-phosphoadenosine-5'-phosphosulfate -forming) (EC 1.8.4.8), encoded by SFV_2743 or MetaCyc_GHZM_2737_MONOMER or MetaCyc_GHZM_2738_MONOMER or MetaCyc_GHZM_2739_MONOMER. KEGG R02021.
- H(+) + 3'-phosphoadenosine-5'-phosphosulfate + ADP <=> adenosine 5'-phosphosulfate + ATP in the intracellular. ATP:adenylylsulfate 3'-phosphotransferase (EC 2.7.1.25), encoded by SFV_2748 or SFV_4273 or MetaCyc_GHZM_2744_MONOMER. KEGG R00509.
- H(+) + ATP + sulfate <=> diphosphate(3-) + adenosine 5'-phosphosulfate in the intracellular. ATP:sulfate adenylyltransferase (EC 2.7.7.4), encoded by SFV_2746 or SFV_2747 or MetaCyc_GHZM_2742_MONOMER or MetaCyc_GHZM_2743_MONOMER. KEGG R00529.
- H2O + 3'-phosphoadenosine-5'-phosphosulfate <=> adenosine 5'-phosphosulfate + phosphate in the intracellular. 3'-Phospho-5'-adenylyl sulfate 3'-phosphohydrolase (EC 3.1.3.7), encoded by SFV_4273 or SFV_2748. KEGG R00508.
- H(+) + sulfate + ADP <=> adenosine 5'-phosphosulfate + phosphate in the intracellular. ADP:sulfate adenylyltransferase (EC 2.7.7.5), encoded by SFV_2746 or SFV_2747. KEGG R00530.
- H2O + adenosine 5'-phosphosulfate <=> 2 H(+) + AMP + sulfate in the intracellular. Adenylylsulfate sulfohydrolase (EC 3.6.2.1), encoded by SFV_2746 or SFV_2747. KEGG R00531.
- 8 H(+) + 3 reduced ferredoxin + HSO(3)(-) <=> 3 oxidized ferredoxin + 3 H2O + hydrogen sulfide in the intracellular. Hydrogen-sulfide:ferredoxin oxidoreductase (EC 1.8.7.1), encoded by SFV_2741 or SFV_2742 or MetaCyc_GHZM_2737_MONOMER or MetaCyc_GHZM_2738_MONOMER. KEGG R00859.
- 3 H2O + hydrogen sulfide + an oxidized electron acceptor <=> 6 H(+) + AH2 + HSO(3)(-) in the intracellular. hydrogen-sulfide:acceptor oxidoreductase (EC 1.8.99.1), encoded by SFV_2741 or SFV_2742 or MetaCyc_GHZM_2737_MONOMER or MetaCyc_GHZM_2738_MONOMER. KEGG R00861.
- H(+) + hydrogen cyanide + trioxidosulfanidosulfate(1-) <=> H(+) + isothiocyanic acid + HSO(3)(-) in the intracellular. thiosulfate:cyanide sulfurtranserase (EC 2.8.1.1), encoded by MetaCyc_GHZM_1321_MONOMER or MetaCyc_GHZM_3428_MONOMER. KEGG R01931.
- CoA + O-succinyl-L-homoserinate(1-) <=> L-homoserine zwitterion + succinyl-CoA(5-) in the intracellular. Succinyl-CoA:L-homoserine O-succinyltransferase (EC 2.3.1.46), encoded by SFV_4084. KEGG R01777.

Genes: SFV_2746, SFV_2747, MetaCyc_GHZM_2742_MONOMER, MetaCyc_GHZM_2743_MONOMER, SFV_2748, SFV_4273, MetaCyc_GHZM_2744_MONOMER, SFV_4009, SFV_2466, SFV_2474, MetaCyc_GHZM_2462_MONOMER, MetaCyc_GHZM_2470_MONOMER, SFV_3924, MetaCyc_GHZM_3920_MONOMER, SFV_4084, SFV_0332, MetaCyc_GHZM_331_MONOMER, SFV_2743, MetaCyc_GHZM_2737_MONOMER, MetaCyc_GHZM_2738_MONOMER, MetaCyc_GHZM_2739_MONOMER, SFV_2741, SFV_2742, MetaCyc_GHZM_938_MONOMER, MetaCyc_GHZM_1321_MONOMER, MetaCyc_GHZM_3428_MONOMER